Model Exported from COBRA Toolbox (emilpaulitz/PCM): MetaCyc:L-valine biosynthesis
Organism: an organism or community that the file does not name
9 reactions and 4 genes.

reaction | equation | compartment | EC | gene rule | PMID
R00006: pyruvate:pyruvate acetaldehydetransferase (decarboxylating); | 2 Pyruvate + H+, proton + 1.04329 prot_G00729 -> 2-Acetolactate + CO2, carbon dioxide | chloroplast | 2.2.1.6 | ATShahdara_3G44470 | -
R03051: 2,3-Dihydroxy-3-methylbutanoate:NADP+ oxidoreductase (isomerizing) | NADPH + H+, proton + 2-Acetolactate + 10.5379 prot_G00792 -> NADP+ + (R)-2,3-dihydroxy-3-methylbutanoate | chloroplast | 1.1.1.86 | ATShahdara_3G54120 | -
R03051_REV: 2,3-Dihydroxy-3-methylbutanoate:NADP+ oxidoreductase (isomerizing) (reversible) | NADP+ + (R)-2,3-dihydroxy-3-methylbutanoate + 3.27846 prot_G00792 -> NADPH + H+, proton + 2-Acetolactate | chloroplast | 1.1.1.86 | ATShahdara_3G54120 | -
R04439_REV: (R)-2,3-dihydroxy-3-methylbutanoate:NADP+ oxidoreductase (isomerizing) (reversible) | NADPH + H+, proton + 2-Acetolactate + 10.5379 prot_G00792 -> NADP+ + (R)-2,3-dihydroxy-3-methylbutanoate | chloroplast | 1.1.1.86 | ATShahdara_3G54120 | -
R04439: (R)-2,3-dihydroxy-3-methylbutanoate:NADP+ oxidoreductase (isomerizing) | NADP+ + (R)-2,3-dihydroxy-3-methylbutanoate + 3.27846 prot_G00792 -> NADPH + H+, proton + 2-Acetolactate | chloroplast | 1.1.1.86 | ATShahdara_3G54120 | -
R04441: (R)-2,3-Dihydroxy-3-methylbutanoate hydro-lyase | (R)-2,3-dihydroxy-3-methylbutanoate + 0.599089 prot_G00769 -> H2O, water + 3-Methyl-2-oxobutanoate | chloroplast | 4.2.1.9 | ATShahdara_3G33200 | -
R04441_REV: (R)-2,3-Dihydroxy-3-methylbutanoate hydro-lyase (reversible) | H2O, water + 3-Methyl-2-oxobutanoate + 0.599089 prot_G00769 -> (R)-2,3-dihydroxy-3-methylbutanoate | chloroplast | 4.2.1.9 | ATShahdara_3G33200 | -
R01214_REV: L-Valine:2-oxoglutarate aminotransferase (reversible) | Glutamate + 3-Methyl-2-oxobutanoate + 0.0598643 prot_G00752 -> alpha-Ketoglutarate, 2-Oxoglutarate + L-Valine | chloroplast | 2.6.1.42 | ATShahdara_3G45570 | -
R01214: L-Valine:2-oxoglutarate aminotransferase | alpha-Ketoglutarate, 2-Oxoglutarate + L-Valine + 0.0846861 prot_G00752 -> Glutamate + 3-Methyl-2-oxobutanoate | chloroplast | 2.6.1.42 | ATShahdara_3G45570 | -

Genes: ATShahdara_3G44470, ATShahdara_3G45570, ATShahdara_3G54120, ATShahdara_3G33200